One subsystem of AGORA2 Escherichia coli O104 H4 str Ec11 6006, a genome-scale metabolic model of Escherichia coli O104 H4 str Ec11 6006, version 2.01: 1159 reactions (part 2 of 6).

181. L-alanyl-L-glutamate diffusion extracellular to periplasm
   L-alanyl-L-glutamate [extracellular space] <=> L-alanyl-L-glutamate [periplasm]

182. L-alanyl-L-glutamate transport via ABC system, periplasmatic
   L-alanyl-L-glutamate [periplasm] + ATP [cytosol] + Water [cytosol] => ADP [cytosol] + L-alanyl-L-glutamate [cytosol] + proton [cytosol] + hydrogenphosphate [cytosol]

183. L-alanylglycine diffusion extracellular to periplasm
   L-alanylglycine [extracellular space] <=> L-alanylglycine [periplasm]

184. L-alanylglycine transport via ABC system, periplasmatic
   L-alanylglycine [periplasm] + ATP [cytosol] + Water [cytosol] => ADP [cytosol] + L-alanylglycine [cytosol] + proton [cytosol] + hydrogenphosphate [cytosol]

185. L-alanyl-L-histidine diffusion extracellular to periplasm
   L-alanyl-L-histidine [extracellular space] <=> L-alanyl-L-histidine [periplasm]

186. L-alanyl-L-histidine transport via ABC system, periplasmatic
   L-alanyl-L-histidine [periplasm] + ATP [cytosol] + Water [cytosol] => ADP [cytosol] + L-alanyl-L-histidine [cytosol] + proton [cytosol] + hydrogenphosphate [cytosol]

187. L-alanyl-L-leucine diffusion extracellular to periplasm
   L-alanyl-L-leucine [extracellular space] <=> L-alanyl-L-leucine [periplasm]

188. L-alanyl-L-leucine transport via ABC system, periplasmatic
   L-alanyl-L-leucine [periplasm] + ATP [cytosol] + Water [cytosol] => ADP [cytosol] + L-alanyl-L-leucine [cytosol] + proton [cytosol] + hydrogenphosphate [cytosol]

189. L-alanyl-L-threonine diffusion extracellular to periplasm
   L-alanyl-L-threonine [extracellular space] <=> L-alanyl-L-threonine [periplasm]

190. L-alanyl-L-threonine transport via ABC system, periplasmatic
   L-alanyl-L-threonine [periplasm] + ATP [cytosol] + Water [cytosol] => ADP [cytosol] + L-alanyl-L-threonine [cytosol] + proton [cytosol] + hydrogenphosphate [cytosol]

191. D-alanine diffusion extracellular to periplasm
   D-alanine [extracellular space] <=> D-alanine [periplasm]

192. D-Alanine Transport via Proton Symport, periplasmatic
   D-alanine [periplasm] + proton [periplasm] <=> D-alanine [cytosol] + proton [cytosol]

193. L-alanine diffusion extracellular to periplasm
   L-alanine [extracellular space] <=> L-alanine [periplasm]

194. Transport of Alanine via Pat4, periplasmatic
   L-alanine [periplasm] <=> L-alanine [cytosol]

195. L-alanine transport in via proton symport, periplasmatic
   L-alanine [periplasm] + proton [periplasm] => L-alanine [cytosol] + proton [cytosol]

196. Allantoin diffusion extracellular to periplasm
   Allantoin [extracellular space] <=> Allantoin [periplasm]

197. Allatoin transport in via proton symport, periplasmatic
   Allantoin [periplasm] + proton [periplasm] <=> Allantoin [cytosol] + proton [cytosol]

198. 4-Hydroxyalprazolam Glucuronide diffusion extracellular to periplasm
   4-Hydroxyalprazolam Glucuronide [extracellular space] <=> 4-Hydroxyalprazolam Glucuronide [periplasm]

199. Glucuronate transport in via proton symport 4-Hydroxyalprazolam Glucuronide, periplasmatic
   4-Hydroxyalprazolam Glucuronide [periplasm] + proton [periplasm] => 4-Hydroxyalprazolam Glucuronide [cytosol] + proton [cytosol]

200. beta-glucuronidase reaction product export 4-Hydroxyalprazolam, periplasmatic
   4-Hydroxyalprazolam [cytosol] => 4-Hydroxyalprazolam [periplasm]

201. 4-Hydroxyalprazolam diffusion extracellular to periplasm
   4-Hydroxyalprazolam [extracellular space] <=> 4-Hydroxyalprazolam [periplasm]

202. Alpha-Hydroxyalprazolam Glucuronide diffusion extracellular to periplasm
   Alpha-Hydroxyalprazolam Glucuronide [extracellular space] <=> Alpha-Hydroxyalprazolam Glucuronide [periplasm]

203. Glucuronate transport in via proton symport Alpha-Hydroxyalprazolam Glucuronide, periplasmatic
   Alpha-Hydroxyalprazolam Glucuronide [periplasm] + proton [periplasm] => Alpha-Hydroxyalprazolam Glucuronide [cytosol] + proton [cytosol]

204. beta-glucuronidase reaction product export Alpha-Hydroxyalprazolam, periplasmatic
   Alpha-Hydroxyalprazolam [cytosol] => Alpha-Hydroxyalprazolam [periplasm]

205. Alpha-Hydroxyalprazolam diffusion extracellular to periplasm
   Alpha-Hydroxyalprazolam [extracellular space] <=> Alpha-Hydroxyalprazolam [periplasm]

206. Desmethylalfentanil Glucuronide (AM14 Glucuronide) diffusion extracellular to periplasm
   Desmethylalfentanil Glucuronide (AM14 Glucuronide) [extracellular space] <=> Desmethylalfentanil Glucuronide (AM14 Glucuronide) [periplasm]

207. Glucuronate transport in via proton symport Desmethylalfentanil Glucuronide (AM14 Glucuronide), periplasmatic
   Desmethylalfentanil Glucuronide (AM14 Glucuronide) [periplasm] + proton [periplasm] => Desmethylalfentanil Glucuronide (AM14 Glucuronide) [cytosol] + proton [cytosol]

208. beta-glucuronidase reaction product export Desmethylalfentanil (AM14), periplasmatic
   Desmethylalfentanil (AM14) [cytosol] => Desmethylalfentanil (AM14) [periplasm]

209. Desmethylalfentanil (AM14) diffusion extracellular to periplasm
   Desmethylalfentanil (AM14) [extracellular space] <=> Desmethylalfentanil (AM14) [periplasm]

210. beta-glucuronidase reaction product export AM1c (cyclosporine), periplasmatic
   AM1c (cyclosporine) [cytosol] => AM1c (cyclosporine) [periplasm]

211. AM1c (cyclosporine) diffusion extracellular to periplasm
   AM1c (cyclosporine) [extracellular space] <=> AM1c (cyclosporine) [periplasm]

212. AM1c-glucuronide (cyclosporine) diffusion extracellular to periplasm
   AM1c-glucuronide (cyclosporine) [extracellular space] <=> AM1c-glucuronide (cyclosporine) [periplasm]

213. Glucuronate transport in via proton symport AM1c-glucuronide (cyclosporine), periplasmatic
   AM1c-glucuronide (cyclosporine) [periplasm] + proton [periplasm] => AM1c-glucuronide (cyclosporine) [cytosol] + proton [cytosol]

214. N-(4-Hydroxyphenyl)Propanamide Glucuronide (AM5 Glucuronide) diffusion extracellular to periplasm
   N-(4-Hydroxyphenyl)Propanamide Glucuronide (AM5 Glucuronide) [extracellular space] <=> N-(4-Hydroxyphenyl)Propanamide Glucuronide (AM5 Glucuronide) [periplasm]

215. Glucuronate transport in via proton symport N-(4-Hydroxyphenyl)Propanamide Glucuronide (AM5 Glucuronide), periplasmatic
   N-(4-Hydroxyphenyl)Propanamide Glucuronide (AM5 Glucuronide) [periplasm] + proton [periplasm] => N-(4-Hydroxyphenyl)Propanamide Glucuronide (AM5 Glucuronide) [cytosol] + proton [cytosol]

216. beta-glucuronidase reaction product export N-(4-Hydroxyphenyl)Propanamide (AM5), periplasmatic
   N-(4-Hydroxyphenyl)Propanamide (AM5) [cytosol] => N-(4-Hydroxyphenyl)Propanamide (AM5) [periplasm]

217. N-(4-Hydroxyphenyl)Propanamide (AM5) diffusion extracellular to periplasm
   N-(4-Hydroxyphenyl)Propanamide (AM5) [extracellular space] <=> N-(4-Hydroxyphenyl)Propanamide (AM5) [periplasm]

218. Desmethylnoralfentanil Glucuronide (AM6 Glucuronide) diffusion extracellular to periplasm
   Desmethylnoralfentanil Glucuronide (AM6 Glucuronide) [extracellular space] <=> Desmethylnoralfentanil Glucuronide (AM6 Glucuronide) [periplasm]

219. Glucuronate transport in via proton symport Desmethylnoralfentanil Glucuronide (AM6 Glucuronide), periplasmatic
   Desmethylnoralfentanil Glucuronide (AM6 Glucuronide) [periplasm] + proton [periplasm] => Desmethylnoralfentanil Glucuronide (AM6 Glucuronide) [cytosol] + proton [cytosol]

220. beta-glucuronidase reaction product export Desmethylnoralfentanil (AM6), periplasmatic
   Desmethylnoralfentanil (AM6) [cytosol] => Desmethylnoralfentanil (AM6) [periplasm]

221. Desmethylnoralfentanil (AM6) diffusion extracellular to periplasm
   Desmethylnoralfentanil (AM6) [extracellular space] <=> Desmethylnoralfentanil (AM6) [periplasm]

222. Carboxylamiodarone Glucuronide (M19) diffusion extracellular to periplasm
   Carboxylamiodarone Glucuronide (M19) [extracellular space] <=> Carboxylamiodarone Glucuronide (M19) [periplasm]

223. Glucuronate transport in via proton symport Carboxylamiodarone Glucuronide (M19), periplasmatic
   Carboxylamiodarone Glucuronide (M19) [periplasm] + proton [periplasm] => Carboxylamiodarone Glucuronide (M19) [cytosol] + proton [cytosol]

224. beta-glucuronidase reaction product export Carboxylamiodarone (M12), periplasmatic
   Carboxylamiodarone (M12) [cytosol] => Carboxylamiodarone (M12) [periplasm]

225. Carboxylamiodarone (M12) diffusion extracellular to periplasm
   Carboxylamiodarone (M12) [extracellular space] <=> Carboxylamiodarone (M12) [periplasm]

226. Amiodarone Glucuronide (M16) diffusion extracellular to periplasm
   Amiodarone Glucuronide (M16) [extracellular space] <=> Amiodarone Glucuronide (M16) [periplasm]

227. Glucuronate transport in via proton symport Amiodarone Glucuronide (M16), periplasmatic
   Amiodarone Glucuronide (M16) [periplasm] + proton [periplasm] => Amiodarone Glucuronide (M16) [cytosol] + proton [cytosol]

228. beta-glucuronidase reaction product export Amiodarone, periplasmatic
   Amiodarone [cytosol] => Amiodarone [periplasm]

229. Amiodarone diffusion extracellular to periplasm
   Amiodarone [extracellular space] <=> Amiodarone [periplasm]

230. Amantadine M6 Glucuronide diffusion extracellular to periplasm
   Amantadine M6 Glucuronide [extracellular space] <=> Amantadine M6 Glucuronide [periplasm]

231. Glucuronate transport in via proton symport Amantadine M6 Glucuronide, periplasmatic
   Amantadine M6 Glucuronide [periplasm] + proton [periplasm] => Amantadine M6 Glucuronide [cytosol] + proton [cytosol]

232. beta-glucuronidase reaction product export Oxidation Product Of M3 M6, periplasmatic
   Oxidation Product Of M3 M6 [cytosol] => Oxidation Product Of M3 M6 [periplasm]

233. Oxidation Product Of M3 M6 diffusion extracellular to periplasm
   Oxidation Product Of M3 M6 [extracellular space] <=> Oxidation Product Of M3 M6 [periplasm]

234. 4-Aminobenzoylglycine Glucuronide diffusion extracellular to periplasm
   4-Aminobenzoylglycine Glucuronide [extracellular space] <=> 4-Aminobenzoylglycine Glucuronide [periplasm]

235. Glucuronate transport in via proton symport 4-Aminobenzoylglycine Glucuronide, periplasmatic
   4-Aminobenzoylglycine Glucuronide [periplasm] + proton [periplasm] => 4-Aminobenzoylglycine Glucuronide [cytosol] + proton [cytosol]

236. beta-glucuronidase reaction product export 4-Aminobenzoylglycine, periplasmatic
   4-Aminobenzoylglycine [cytosol] => 4-Aminobenzoylglycine [periplasm]

237. 4-Aminobenzoylglycine diffusion extracellular to periplasm
   4-Aminobenzoylglycine [extracellular space] <=> 4-Aminobenzoylglycine [periplasm]

238. 7-Amino Nitrozepam diffusion extracellular to periplasm
   7-Amino Nitrozepam [extracellular space] <=> 7-Amino Nitrozepam [periplasm]

239. L-arabinose diffusion extracellular to periplasm
   L-arabinose [extracellular space] <=> L-arabinose [periplasm]

240. L-arabinose transport via ABC system, periplasmatic, EC 3.6.3.17
   L-arabinose [periplasm] + ATP [cytosol] + Water [cytosol] => ADP [cytosol] + L-arabinose [cytosol] + proton [cytosol] + hydrogenphosphate [cytosol]

241. L-arabinose transport via proton symport, periplasmatic
   L-arabinose [periplasm] + proton [periplasm] <=> L-arabinose [cytosol] + proton [cytosol]

242. Arbutin diffusion extracellular to periplasm
   Arbutin [extracellular space] <=> Arbutin [periplasm]

243. arbutin transport via PEP:Pyr PTS, periplasmatic
   Arbutin [periplasm] + Phosphoenolpyruvate [cytosol] => Arbutin 6-phosphate [cytosol] + Pyruvate [cytosol]

244. L-arginine diffusion extracellular to periplasm
   L-arginine [extracellular space] <=> L-arginine [periplasm]

245. Y+Lat2 Utilized Transport, periplasmatic
   L-arginine [periplasm] + Ornithine [cytosol] <=> L-arginine [cytosol] + Ornithine [periplasm]

246. ornithine transport via ABC system, periplasmatic, EC 3.6.3.21
   ATP [cytosol] + Water [cytosol] + Ornithine [periplasm] => ADP [cytosol] + proton [cytosol] + Ornithine [cytosol] + hydrogenphosphate [cytosol]

247. putrescine/ornithine antiporter, periplasmatic
   Ornithine [cytosol] + Putrescine [periplasm] <=> Ornithine [periplasm] + Putrescine [cytosol]

248. Ornithine diffusion extracellular to periplasm
   Ornithine [extracellular space] <=> Ornithine [periplasm]

249. putrescine excretion (cytosol to extracellular), periplasmatic
   Putrescine [cytosol] => Putrescine [periplasm]

250. Putrescine-ABC transport, periplasmatic, EC 3.6.3.31
   ATP [cytosol] + Water [cytosol] + Putrescine [periplasm] => ADP [cytosol] + proton [cytosol] + hydrogenphosphate [cytosol] + Putrescine [cytosol]

251. putrescine transport in via proton symport, periplasmatic
   proton [periplasm] + Putrescine [periplasm] => proton [cytosol] + Putrescine [cytosol]

252. Putrescine diffusion extracellular to periplasm
   Putrescine [extracellular space] <=> Putrescine [periplasm]

253. L-asparagine diffusion extracellular to periplasm
   L-asparagine [extracellular space] <=> L-asparagine [periplasm]

254. L-asparagine reversible transport via proton symport, periplasmatic
   L-asparagine [periplasm] + proton [periplasm] <=> L-asparagine [cytosol] + proton [cytosol]

255. arsenite diffusion extracellular to periplasm
   arsenite [extracellular space] <=> arsenite [periplasm]

256. arsenite transport via diffusion, periplasmatic
   arsenite [periplasm] <=> arsenite [cytosol]

257. arsenate diffusion extracellular to periplasm
   arsenate [extracellular space] <=> arsenate [periplasm]

258. Arsenate transport via permease, periplasmatic
   arsenate [periplasm] <=> arsenate [cytosol]

259. L-aspartate diffusion extracellular to periplasm
   L-aspartate [extracellular space] <=> L-aspartate [periplasm]

260. L-aspartate transport via ABC system, periplasmatic, EC 3.6.3.21
   L-aspartate [periplasm] + ATP [cytosol] + Water [cytosol] => ADP [cytosol] + L-aspartate [cytosol] + proton [cytosol] + hydrogenphosphate [cytosol]

261. Aspartate transport via proton symport (2 H) irreversible, periplasmatic
   L-aspartate [periplasm] + 2 proton [periplasm] => L-aspartate [cytosol] + 2 proton [cytosol]

262. L-asparate transport via proton symport (3 H), periplasmatic
   L-aspartate [periplasm] + 3 proton [periplasm] => L-aspartate [cytosol] + 3 proton [cytosol]

263. beta-glucuronidase reaction product export atorvastatin-acid, periplasmatic
   atorvastatin-acid [cytosol] => atorvastatin-acid [periplasm]

264. atorvastatin-acid diffusion extracellular to periplasm
   atorvastatin-acid [extracellular space] <=> atorvastatin-acid [periplasm]

265. atorvastatin-acyl-glucuronide / G2 diffusion extracellular to periplasm
   atorvastatin-acyl-glucuronide / G2 [extracellular space] <=> atorvastatin-acyl-glucuronide / G2 [periplasm]

266. Glucuronate transport in via proton symport atorvastatin-acyl-glucuronide / G2, periplasmatic
   atorvastatin-acyl-glucuronide / G2 [periplasm] + proton [periplasm] => atorvastatin-acyl-glucuronide / G2 [cytosol] + proton [cytosol]

267. atorvastatin-ether-glucuronide -G1 diffusion extracellular to periplasm
   atorvastatin-ether-glucuronide -G1 [extracellular space] <=> atorvastatin-ether-glucuronide -G1 [periplasm]

268. Glucuronate transport in via proton symport atorvastatin-ether-glucuronide -G1, periplasmatic
   atorvastatin-ether-glucuronide -G1 [periplasm] + proton [periplasm] => atorvastatin-ether-glucuronide -G1 [cytosol] + proton [cytosol]

269. atorvastatin-lactone-ether-glucuronide / G3 diffusion extracellular to periplasm
   atorvastatin-lactone-ether-glucuronide / G3 [extracellular space] <=> atorvastatin-lactone-ether-glucuronide / G3 [periplasm]

270. Glucuronate transport in via proton symport atorvastatin-lactone-ether-glucuronide / G3, periplasmatic
   atorvastatin-lactone-ether-glucuronide / G3 [periplasm] + proton [periplasm] => atorvastatin-lactone-ether-glucuronide / G3 [cytosol] + proton [cytosol]

271. beta-glucuronidase reaction product export atorvastatin-lactone, periplasmatic
   atorvastatin-lactone [cytosol] => atorvastatin-lactone [periplasm]

272. atorvastatin-lactone diffusion extracellular to periplasm
   atorvastatin-lactone [extracellular space] <=> atorvastatin-lactone [periplasm]

273. Bis-(P-Hydroxy-Phenyl)-Pyridyl-2-Methane Glucuronide diffusion extracellular to periplasm
   Bis-(P-Hydroxy-Phenyl)-Pyridyl-2-Methane Glucuronide [extracellular space] <=> Bis-(P-Hydroxy-Phenyl)-Pyridyl-2-Methane Glucuronide [periplasm]

274. Glucuronate transport in via proton symport Bis-(P-Hydroxy-Phenyl)-Pyridyl-2-Methane Glucuronide, periplasmatic
   Bis-(P-Hydroxy-Phenyl)-Pyridyl-2-Methane Glucuronide [periplasm] + proton [periplasm] => Bis-(P-Hydroxy-Phenyl)-Pyridyl-2-Methane Glucuronide [cytosol] + proton [cytosol]

275. beta-glucuronidase reaction product export (Bis-(P-Hydroxyphenyl)-Pyridyl-2-Methane, periplasmatic
   (Bis-(P-Hydroxyphenyl)-Pyridyl-2-Methane [cytosol] => (Bis-(P-Hydroxyphenyl)-Pyridyl-2-Methane [periplasm]

276. (Bis-(P-Hydroxyphenyl)-Pyridyl-2-Methane diffusion extracellular to periplasm
   (Bis-(P-Hydroxyphenyl)-Pyridyl-2-Methane [extracellular space] <=> (Bis-(P-Hydroxyphenyl)-Pyridyl-2-Methane [periplasm]

277. beta-glucuronidase reaction product export BILR 355, periplasmatic
   BILR 355 [cytosol] => BILR 355 [periplasm]

278. BILR 355 diffusion extracellular to periplasm
   BILR 355 [extracellular space] <=> BILR 355 [periplasm]

279. BILR M10 diffusion extracellular to periplasm
   BILR M10 [extracellular space] <=> BILR M10 [periplasm]

280. Glucuronate transport in via proton symport BILR M10, periplasmatic
   BILR M10 [periplasm] + proton [periplasm] => BILR M10 [cytosol] + proton [cytosol]

281. BILR M12 diffusion extracellular to periplasm
   BILR M12 [extracellular space] <=> BILR M12 [periplasm]

282. Glucuronate transport in via proton symport BILR M12, periplasmatic
   BILR M12 [periplasm] + proton [periplasm] => BILR M12 [cytosol] + proton [cytosol]

283. beta-glucuronidase reaction product export BILR M14, periplasmatic
   BILR M14 [cytosol] => BILR M14 [periplasm]

284. BILR M14 diffusion extracellular to periplasm
   BILR M14 [extracellular space] <=> BILR M14 [periplasm]

285. BILR M15 diffusion extracellular to periplasm
   BILR M15 [extracellular space] <=> BILR M15 [periplasm]

286. Glucuronate transport in via proton symport BILR M15, periplasmatic
   BILR M15 [periplasm] + proton [periplasm] => BILR M15 [cytosol] + proton [cytosol]

287. BILR M16 diffusion extracellular to periplasm
   BILR M16 [extracellular space] <=> BILR M16 [periplasm]

288. Glucuronate transport in via proton symport BILR M16, periplasmatic
   BILR M16 [periplasm] + proton [periplasm] => BILR M16 [cytosol] + proton [cytosol]

289. beta-glucuronidase reaction product export BILR M7, periplasmatic
   BILR M7 [cytosol] => BILR M7 [periplasm]

290. BILR M7 diffusion extracellular to periplasm
   BILR M7 [extracellular space] <=> BILR M7 [periplasm]

291. Bosentan Glucuronide diffusion extracellular to periplasm
   Bosentan Glucuronide [extracellular space] <=> Bosentan Glucuronide [periplasm]

292. Glucuronate transport in via proton symport Bosentan Glucuronide, periplasmatic
   Bosentan Glucuronide [periplasm] + proton [periplasm] => Bosentan Glucuronide [cytosol] + proton [cytosol]

293. beta-glucuronidase reaction product export Bosentan, periplasmatic
   Bosentan [cytosol] => Bosentan [periplasm]

294. Bosentan diffusion extracellular to periplasm
   Bosentan [extracellular space] <=> Bosentan [periplasm]

295. Biotin diffusion extracellular to periplasm
   Biotin [extracellular space] <=> Biotin [periplasm]

296. Biotin uptake via permease (reversible), periplasmatic
   Biotin [periplasm] <=> Biotin [cytosol]

297. butanesulfonate diffusion extracellular to periplasm
   butanesulfonate [extracellular space] <=> butanesulfonate [periplasm]

298. butanesulfonate transport via ABC system, periplasmatic
   ATP [cytosol] + butanesulfonate [periplasm] + Water [cytosol] => ADP [cytosol] + butanesulfonate [cytosol] + proton [cytosol] + hydrogenphosphate [cytosol]

299. Benzamide transport via proton symport, periplasm
   Benzamide [periplasm] + proton [periplasm] <=> Benzamide [cytosol] + proton [cytosol]

300. Benzoic Acid Glucuronide diffusion extracellular to periplasm
   Benzoic Acid Glucuronide [extracellular space] <=> Benzoic Acid Glucuronide [periplasm]

301. Glucuronate transport in via proton symport Benzoic Acid Glucuronide, periplasmatic
   Benzoic Acid Glucuronide [periplasm] + proton [periplasm] => Benzoic Acid Glucuronide [cytosol] + proton [cytosol]

302. beta-glucuronidase reaction product export Benzoate, periplasmatic
   benzoate [cytosol] => benzoate [periplasm]

303. benzoate diffusion extracellular to periplasm
   benzoate [extracellular space] <=> benzoate [periplasm]

304. chenodeoxycholate diffusion extracellular to periplasm
   chenodeoxycholate [extracellular space] <=> chenodeoxycholate [periplasm]

305. Bile acid transport, chenodeoxycholate, periplasmatic
   chenodeoxycholate [periplasm] + proton [periplasm] <=> chenodeoxycholate [cytosol] + proton [cytosol]

306. calcium(2+) diffusion extracellular to periplasm, EC 3.6.3.8
   calcium(2+) [extracellular space] <=> calcium(2+) [periplasm]

307. Calcium transport via proton antiport, irreversible, periplasmatic
   calcium(2+) [periplasm] + proton [cytosol] => calcium(2+) [cytosol] + proton [periplasm]

308. S-carboxy ibuprofen glucuronide diffusion extracellular to periplasm
   S-carboxy ibuprofen glucuronide [extracellular space] <=> S-carboxy ibuprofen glucuronide [periplasm]

309. Glucuronate transport in via proton symport (in),S-carboxy ibuprofen glucuronide, periplasmatic
   S-carboxy ibuprofen glucuronide [periplasm] + proton [periplasm] => S-carboxy ibuprofen glucuronide [cytosol] + proton [cytosol]

310. beta-glucuronidase reaction product export,S-carboxy ibuprofen, periplasmatic
   S-carboxy ibuprofen [cytosol] => S-carboxy ibuprofen [periplasm]

311. S-carboxy ibuprofen diffusion extracellular to periplasm
   S-carboxy ibuprofen [extracellular space] <=> S-carboxy ibuprofen [periplasm]

312. Cob(I)alamin diffusion extracellular to periplasm
   Cob(I)alamin [extracellular space] <=> Cob(I)alamin [periplasm]

313. Cob(1)alamin transport via ABC system, periplasmatic, EC 3.6.3.33
   ATP [cytosol] + Cob(I)alamin [periplasm] + Water [cytosol] => ADP [cytosol] + Cob(I)alamin [cytosol] + proton [cytosol] + hydrogenphosphate [cytosol]

314. Cobalamin secretion, periplasmatic
   Cob(I)alamin [cytosol] => Cob(I)alamin [periplasm]

315. Cob(II)alamin diffusion extracellular to periplasm
   Cob(II)alamin [extracellular space] <=> Cob(II)alamin [periplasm]

316. Cob(II)alamin transport via ABC system, periplasmatic
   ATP [cytosol] + Cob(II)alamin [periplasm] + Water [cytosol] => ADP [cytosol] + Cob(II)alamin [cytosol] + proton [cytosol] + hydrogenphosphate [cytosol]

317. Carbamazepine Glucuronide diffusion extracellular to periplasm
   Carbamazepine Glucuronide [extracellular space] <=> Carbamazepine Glucuronide [periplasm]

318. Glucuronate transport in via proton symport Carbamazepine Glucuronide, periplasmatic
   Carbamazepine Glucuronide [periplasm] + proton [periplasm] => Carbamazepine Glucuronide [cytosol] + proton [cytosol]

319. beta-glucuronidase reaction product export Carbamazepine, periplasmatic
   Carbamazepine [cytosol] => Carbamazepine [periplasm]

320. Carbamazepine diffusion extracellular to periplasm
   Carbamazepine [extracellular space] <=> Carbamazepine [periplasm]

321. cadmium transport out via ABC system, periplasmatic
   ATP [cytosol] + Cadmium [cytosol] + Water [cytosol] => ADP [cytosol] + Cadmium [periplasm] + proton [cytosol] + hydrogenphosphate [cytosol]

322. Cadmium diffusion extracellular to periplasm
   Cadmium [extracellular space] <=> Cadmium [periplasm]

323. CD6168 Glucuronide diffusion extracellular to periplasm
   CD6168 Glucuronide [extracellular space] <=> CD6168 Glucuronide [periplasm]

324. Glucuronate transport in via proton symport CD6168 Glucuronide, periplasmatic
   CD6168 Glucuronide [periplasm] + proton [periplasm] => CD6168 Glucuronide [cytosol] + proton [cytosol]

325. beta-glucuronidase reaction product export CD6168, periplasmatic
   CD6168 [cytosol] => CD6168 [periplasm]

326. CD6168 diffusion extracellular to periplasm
   CD6168 [extracellular space] <=> CD6168 [periplasm]

327. cellobiose diffusion extracellular to periplasm
   cellobiose [extracellular space] <=> cellobiose [periplasm]

328. cellobiose transport via PEPPyr PTS, periplasmatic
   cellobiose [periplasm] + Phosphoenolpyruvate [cytosol] => 6-Phospho-beta-D-glucosyl-(1,4)-D-glucose [cytosol] + Pyruvate [cytosol]

329. L-cysteinylglycine diffusion extracellular to periplasm
   L-cysteinylglycine [extracellular space] <=> L-cysteinylglycine [periplasm]

330. L-cysteinylglycine transport via ABC system, periplasmatic
   ATP [cytosol] + L-cysteinylglycine [periplasm] + Water [cytosol] => ADP [cytosol] + L-cysteinylglycine [cytosol] + proton [cytosol] + hydrogenphosphate [cytosol]

331. Chloramphenicol 3-Glucuronide diffusion extracellular to periplasm
   Chloramphenicol 3-Glucuronide [extracellular space] <=> Chloramphenicol 3-Glucuronide [periplasm]

332. Glucuronate transport in via proton symport Chloramphenicol 3-Glucuronide, periplasmatic
   Chloramphenicol 3-Glucuronide [periplasm] + proton [periplasm] => Chloramphenicol 3-Glucuronide [cytosol] + proton [cytosol]

333. beta-glucuronidase reaction product export Chloramphenicol, periplasmatic
   Chloramphenicol [cytosol] => Chloramphenicol [periplasm]

334. Chloramphenicol diffusion extracellular to periplasm
   Chloramphenicol [extracellular space] <=> Chloramphenicol [periplasm]

335. Cholate diffusion extracellular to periplasm
   Cholate [extracellular space] <=> Cholate [periplasm]

336. Bile acid transport, cholate, periplasmatic
   Cholate [periplasm] + proton [periplasm] <=> Cholate [cytosol] + proton [cytosol]

337. Choline diffusion extracellular to periplasm
   Choline [extracellular space] <=> Choline [periplasm]

338. choline transport via proton symport, reversible, periplasmatic
   Choline [periplasm] + proton [periplasm] <=> Choline [cytosol] + proton [cytosol]

339. Citrate diffusion extracellular to periplasm
   Citrate [extracellular space] <=> Citrate [periplasm]

340. Citrate transport via succinate antiport, periplasmatic
   Citrate [periplasm] + Succinate [cytosol] <=> Citrate [cytosol] + Succinate [periplasm]

341. succinate transport via proton symport (2 H), periplasmatic
   2 proton [periplasm] + Succinate [periplasm] => 2 proton [cytosol] + Succinate [cytosol]

342. Succinate transport via diffusion, periplasmatic
   Succinate [cytosol] <=> Succinate [periplasm]

343. Succintate transport via proton symport (3 H), periplasmatic
   3 proton [periplasm] + Succinate [periplasm] => 3 proton [cytosol] + Succinate [cytosol]

344. Succinate diffusion extracellular to periplasm
   Succinate [extracellular space] <=> Succinate [periplasm]

345. iron (III) dicitrate transport via ABC system, periplasmatic
   ATP [cytosol] + 2 Citrate [periplasm] + Fe3+ [periplasm] + Water [cytosol] => ADP [cytosol] + 2 Citrate [cytosol] + Fe3+ [cytosol] + proton [cytosol] + hydrogenphosphate [cytosol]

346. Carboxycelecoxib Glucuronide diffusion extracellular to periplasm
   Carboxycelecoxib Glucuronide [extracellular space] <=> Carboxycelecoxib Glucuronide [periplasm]

347. Glucuronate transport in via proton symport Carboxycelecoxib Glucuronide, periplasmatic
   Carboxycelecoxib Glucuronide [periplasm] + proton [periplasm] => Carboxycelecoxib Glucuronide [cytosol] + proton [cytosol]

348. beta-glucuronidase reaction product export Carboxycelecoxib, periplasmatic
   Carboxycelecoxib [cytosol] => Carboxycelecoxib [periplasm]

349. Carboxycelecoxib diffusion extracellular to periplasm
   Carboxycelecoxib [extracellular space] <=> Carboxycelecoxib [periplasm]

350. Celecoxib Glucuronide diffusion extracellular to periplasm
   Celecoxib Glucuronide [extracellular space] <=> Celecoxib Glucuronide [periplasm]

351. Glucuronate transport in via proton symport Celecoxib Glucuronide, periplasmatic
   Celecoxib Glucuronide [periplasm] + proton [periplasm] => Celecoxib Glucuronide [cytosol] + proton [cytosol]

352. beta-glucuronidase reaction product export Celecoxib, periplasmatic
   Celecoxib [cytosol] => Celecoxib [periplasm]

353. Celecoxib diffusion extracellular to periplasm
   Celecoxib [extracellular space] <=> Celecoxib [periplasm]

354. beta-glucuronidase reaction product export Clopidogrel Carboxylic Acid, periplasmatic
   Clopidogrel Carboxylic Acid [cytosol] => Clopidogrel Carboxylic Acid [periplasm]

355. Clopidogrel Carboxylic Acid diffusion extracellular to periplasm
   Clopidogrel Carboxylic Acid [extracellular space] <=> Clopidogrel Carboxylic Acid [periplasm]

356. Clopidogrel Acyl-Beta-D-Glucuronide diffusion extracellular to periplasm
   Clopidogrel Acyl-Beta-D-Glucuronide [extracellular space] <=> Clopidogrel Acyl-Beta-D-Glucuronide [periplasm]

357. Glucuronate transport in via proton symport Clopidogrel Acyl-Beta-D-Glucuronide, periplasmatic
   Clopidogrel Acyl-Beta-D-Glucuronide [periplasm] + proton [periplasm] => Clopidogrel Acyl-Beta-D-Glucuronide [cytosol] + proton [cytosol]

358. Chloride diffusion extracellular to periplasm
   Chloride [extracellular space] <=> Chloride [periplasm]

359. Major Facilitator(MFS) TCDB:2.A.1.14.6, periplasmatic
   Chloride [periplasm] <=> Chloride [cytosol]

360. carbon dioxide diffusion extracellular to periplasm
   Carbon dioxide [extracellular space] <=> Carbon dioxide [periplasm]

361. CO2 Transporter via Diffusion, periplasmatic
   Carbon dioxide [periplasm] <=> Carbon dioxide [cytosol]

362. Co2+ diffusion extracellular to periplasm
   Co2+ [extracellular space] <=> Co2+ [periplasm]

363. cobalt transport in/out via permease (no H+), periplasmatic
   Co2+ [cytosol] <=> Co2+ [periplasm]

364. L-Carnitine diffusion extracellular to periplasm
   L-Carnitine [extracellular space] <=> L-Carnitine [periplasm]

365. Carnitine/butyrobetaine antiporter, periplasmatic
   L-Carnitine [periplasm] + gamma-butyrobetaine [cytosol] <=> L-Carnitine [cytosol] + gamma-butyrobetaine [periplasm]

366. gamma-butyrobetaine diffusion extracellular to periplasm
   gamma-butyrobetaine [extracellular space] <=> gamma-butyrobetaine [periplasm]

367. beta-glucuronidase reaction product export cerivastatin-M1, periplasmatic
   cerivastatin-M1 [cytosol] => cerivastatin-M1 [periplasm]

368. cerivastatin-M1 diffusion extracellular to periplasm
   cerivastatin-M1 [extracellular space] <=> cerivastatin-M1 [periplasm]

369. beta-glucuronidase reaction product export cerivastatin-M23, periplasmatic
   cerivastatin-M23 [cytosol] => cerivastatin-M23 [periplasm]

370. cerivastatin-M23 diffusion extracellular to periplasm
   cerivastatin-M23 [extracellular space] <=> cerivastatin-M23 [periplasm]

371. cytosine diffusion extracellular to periplasm
   cytosine [extracellular space] <=> cytosine [periplasm]

372. cytosine transport in via proton symport, periplasmatic
   cytosine [periplasm] + proton [periplasm] => cytosine [cytosol] + proton [cytosol]

373. crotonobetaine diffusion extracellular to periplasm
   crotonobetaine [extracellular space] <=> crotonobetaine [periplasm]

374. Crotonobetaine transport, periplasmatic
   crotonobetaine [cytosol] => crotonobetaine [periplasm]

375. Cu2+ diffusion extracellular to periplasm
   Cu2+ [extracellular space] <=> Cu2+ [periplasm]

376. Copper transport via ABC system, periplasmatic
   ATP [cytosol] + Cu2+ [periplasm] + Water [cytosol] => ADP [cytosol] + Cu2+ [cytosol] + proton [cytosol] + hydrogenphosphate [cytosol]

377. Copper export via ATPase, periplasmatic
   ATP [cytosol] + Cu2+ [cytosol] + Water [cytosol] => ADP [cytosol] + Cu2+ [periplasm] + proton [cytosol] + hydrogenphosphate [cytosol]

378. cerivastatin-M1-glucuronide diffusion extracellular to periplasm
   cerivastatin-M1-glucuronide [extracellular space] <=> cerivastatin-M1-glucuronide [periplasm]

379. Glucuronate transport in via proton symport cerivastatin-M1-glucuronide, periplasmatic
   cerivastatin-M1-glucuronide [periplasm] + proton [periplasm] => cerivastatin-M1-glucuronide [cytosol] + proton [cytosol]

380. cerivastatin-M23-glucuronide diffusion extracellular to periplasm
   cerivastatin-M23-glucuronide [extracellular space] <=> cerivastatin-M23-glucuronide [periplasm]

Subsystem: Transport, periplasmatic